AGORA2 Enterococcus faecalis T12: ROS detoxification
Organism: Enterococcus faecalis T12
3 reactions and 3 genes.

- 2 proton + 2 superoxide → Hydrogen peroxide + O2 in the cytosol. Superoxide Dismutase (EC 1.15.1.1), encoded by WME_RS05690.
- Hydrogen peroxide + Reduced thioredoxin → 2 Water + Oxidized thioredoxin in the cytosol. hydrogen peroxide reductase (thioredoxin) (EC 1.11.1.7), encoded by WME_RS10505.
- 2 Hydrogen peroxide → 2 Water + O2 in the cytosol. Hydrogen-Peroxide:Hydrogen-Peroxide Oxidoreductase Ec:1.11.1.6, encoded by WME_RS12100.

Genes: WME_RS05690, WME_RS10505, WME_RS12100